# Metabolic pathways - Corallococcus macrosporus DSM 14697 (part 2 of 8)
KEGG pathway mmas01100
Organism: Corallococcus macrosporus DSM 14697 (Prokaryotes > Bacteria > Myxococcota > Corallococcus)
Derived from the reference map by orthology, which does not show that the pathway is active here.

[Deoxyribonucleotide biosynthesis, ADP/GDP/CDP/UDP => dATP/dGTP/dCTP/dUTP (module M00053, complete in this genome)]
1) ADP <=> dADP. dADP + Thioredoxin disulfide + H2O <=> Thioredoxin + ADP (R02017, EC 1.17.4.1). Catalysed by ribonucleoside-diphosphate reductase alpha chain: MYMAC_002881, MYMAC_004931; ribonucleoside-diphosphate reductase beta chain: MYMAC_004932.
2) dADP <=> dATP. ATP + dADP <=> ADP + dATP (R01137, EC 2.7.4.6). Catalysed by nucleoside-diphosphate kinase: MYMAC_003485.
3) New starting compound: GDP <=> dGDP. dGDP + Thioredoxin disulfide + H2O <=> GDP + Thioredoxin (R02019, EC 1.17.4.1). Catalysed by ribonucleoside-diphosphate reductase alpha chain: MYMAC_002881, MYMAC_004931; ribonucleoside-diphosphate reductase beta chain: MYMAC_004932.
4) dGDP <=> dGTP. ATP + dGDP <=> ADP + dGTP (R01857, EC 2.7.4.6). Catalysed by nucleoside-diphosphate kinase: MYMAC_003485.
5) New starting compound: CDP <=> dCDP. dCDP + Thioredoxin disulfide + H2O <=> Thioredoxin + CDP (R02024, EC 1.17.4.1). Catalysed by ribonucleoside-diphosphate reductase alpha chain: MYMAC_002881, MYMAC_004931; ribonucleoside-diphosphate reductase beta chain: MYMAC_004932.
6) dCDP <=> dCTP. ATP + dCDP <=> ADP + dCTP (R02326, EC 2.7.4.6). Catalysed by nucleoside-diphosphate kinase: MYMAC_003485.
7) New starting compound: UDP <=> dUDP. dUDP + Thioredoxin disulfide + H2O <=> Thioredoxin + UDP (R02018, EC 1.17.4.1). Catalysed by ribonucleoside-diphosphate reductase alpha chain: MYMAC_002881, MYMAC_004931; ribonucleoside-diphosphate reductase beta chain: MYMAC_004932.
8) dUDP <=> dUTP. ATP + dUDP <=> ADP + dUTP (R02331, EC 2.7.4.6). Catalysed by nucleoside-diphosphate kinase: MYMAC_003485.

[PreQ1 biosynthesis, GTP => 7-Aminomethyl-7-deazaguanine (module M00988, complete in this genome)]
1) GTP <=> Formamidopyrimidine nucleoside triphosphate. GTP + H2O <=> Formamidopyrimidine nucleoside triphosphate (R00428, EC 3.5.4.16). Catalysed by GTP cyclohydrolase IA: MYMAC_002904.
2) Formamidopyrimidine nucleoside triphosphate <=> 2,5-Diaminopyrimidine nucleoside triphosphate. Formamidopyrimidine nucleoside triphosphate + H2O <=> 2,5-Diaminopyrimidine nucleoside triphosphate + Formate (R05046, EC 3.5.4.16). Catalysed by GTP cyclohydrolase IA: MYMAC_002904.
3) 2,5-Diaminopyrimidine nucleoside triphosphate <=> 2,5-Diamino-6-(5'-triphosphoryl-3',4'-trihydroxy-2'-oxopentyl)-amino-4-oxopyrimidine (R05048, EC 3.5.4.16). Catalysed by GTP cyclohydrolase IA: MYMAC_002904.
4) 2,5-Diamino-6-(5'-triphosphoryl-3',4'-trihydroxy-2'-oxopentyl)-amino-4-oxopyrimidine <=> 7,8-Dihydroneopterin 3'-triphosphate. 7,8-Dihydroneopterin 3'-triphosphate + H2O <=> 2,5-Diamino-6-(5'-triphosphoryl-3',4'-trihydroxy-2'-oxopentyl)-amino-4-oxopyrimidine (R04639, EC 3.5.4.16). Catalysed by GTP cyclohydrolase IA: MYMAC_002904.
5) 7,8-Dihydroneopterin 3'-triphosphate <=> 6-Carboxy-5,6,7,8-tetrahydropterin. 7,8-Dihydroneopterin 3'-triphosphate + H2O <=> 6-Carboxy-5,6,7,8-tetrahydropterin + Acetaldehyde + Triphosphate (R09959, EC 4.1.2.50). Catalysed by 6-pyruvoyltetrahydropterin/6-carboxytetrahydropterin synthase: MYMAC_006563.
6) 6-Carboxy-5,6,7,8-tetrahydropterin <=> 7-Carboxy-7-carbaguanine. 6-Carboxy-5,6,7,8-tetrahydropterin <=> 7-Carboxy-7-carbaguanine + Ammonia (R10002, EC 4.3.99.3). Catalysed by 7-carboxy-7-deazaguanine synthase: MYMAC_000520.
7) 7-Carboxy-7-carbaguanine <=> 7-Cyano-7-carbaguanine. 2 ATP + Ammonia + 7-Carboxy-7-carbaguanine <=> 2 AMP + 2 Diphosphate + 7-Cyano-7-carbaguanine (R09978, EC 6.3.4.20). Catalysed by 7-cyano-7-deazaguanine synthase: MYMAC_006125.
8) 7-Cyano-7-carbaguanine <=> 7-Aminomethyl-7-carbaguanine. 7-Aminomethyl-7-carbaguanine + 2 NADP+ <=> 7-Cyano-7-carbaguanine + 2 NADPH + 2 H+ (R07605, EC 1.7.1.13). Catalysed by 7-cyano-7-deazaguanine reductase: MYMAC_006050.

[UDP-MurNAc biosynthesis, Fru-6P => UDP-MurNAc (module M00995, complete in this genome)]
1) D-Fructose 6-phosphate <=> D-Glucosamine 6-phosphate. L-Glutamine + D-Fructose 6-phosphate <=> L-Glutamate + D-Glucosamine 6-phosphate (R00768, EC 2.6.1.16). Catalysed by glutamine---fructose-6-phosphate transaminase (isomerizing): MYMAC_001379.
2) D-Glucosamine 6-phosphate <=> alpha-D-Glucosamine 1-phosphate. alpha-D-Glucosamine 1-phosphate <=> D-Glucosamine 6-phosphate (R02060, EC 5.4.2.10). Catalysed by phosphoglucosamine mutase: MYMAC_004274.
3) alpha-D-Glucosamine 1-phosphate <=> N-Acetyl-alpha-D-glucosamine 1-phosphate. Acetyl-CoA + alpha-D-Glucosamine 1-phosphate <=> CoA + N-Acetyl-alpha-D-glucosamine 1-phosphate (R05332, EC 2.3.1.157). Catalysed by bifunctional UDP-N-acetylglucosamine pyrophosphorylase / glucosamine-1-phosphate N-acetyltransferase: MYMAC_001378.
4) N-Acetyl-alpha-D-glucosamine 1-phosphate <=> UDP-N-acetyl-alpha-D-glucosamine. UTP + N-Acetyl-alpha-D-glucosamine 1-phosphate <=> Diphosphate + UDP-N-acetyl-alpha-D-glucosamine (R00416, EC 2.7.7.23). Catalysed by bifunctional UDP-N-acetylglucosamine pyrophosphorylase / glucosamine-1-phosphate N-acetyltransferase: MYMAC_001378.
5) UDP-N-acetyl-alpha-D-glucosamine <=> UDP-N-acetyl-3-(1-carboxyvinyl)-D-glucosamine. Phosphoenolpyruvate + UDP-N-acetyl-alpha-D-glucosamine <=> UDP-N-acetyl-3-(1-carboxyvinyl)-D-glucosamine + Orthophosphate (R00660, EC 2.5.1.7). Catalysed by UDP-N-acetylglucosamine 1-carboxyvinyltransferase: MYMAC_004801.
6) UDP-N-acetyl-3-(1-carboxyvinyl)-D-glucosamine <=> UDP-N-acetylmuramate. UDP-N-acetylmuramate + NAD+ <=> UDP-N-acetyl-3-(1-carboxyvinyl)-D-glucosamine + NADH + H+ (R03191, EC 1.3.1.98). Catalysed by UDP-N-acetylmuramate dehydrogenase: MYMAC_005397. Alternatively: UDP-N-acetylmuramate + NADP+ <=> UDP-N-acetyl-3-(1-carboxyvinyl)-D-glucosamine + NADPH + H+ (R03192, EC 1.3.1.98). Catalysed by UDP-N-acetylmuramate dehydrogenase: MYMAC_005397.

[Glyoxylate cycle (module M00012, complete in this genome)]
1) Acetyl-CoA + Oxaloacetate <=> Citrate. Reaction R00351 (MYMAC_000444, MYMAC_003460), as in step 1 of module M00009.
2) Citrate <=> cis-Aconitate. Reaction R01325 (MYMAC_001356), as in step 2 of module M00009.
3) cis-Aconitate <=> Isocitrate. Reaction R01900 (MYMAC_001356), as in step 2 of module M00009.
4) Isocitrate <=> Glyoxylate. Isocitrate <=> Succinate + Glyoxylate (R00479, EC 4.1.3.1). Catalysed by isocitrate/methylisocitrate lyase: MYMAC_006149.
5) Acetyl-CoA + Glyoxylate <=> (S)-Malate. (S)-Malate + CoA <=> Acetyl-CoA + H2O + Glyoxylate (R00472, EC 2.3.3.9). Catalysed by malate synthase: MYMAC_006148.
6) (S)-Malate <=> Oxaloacetate. Reaction R00342 (MYMAC_003480), as in step 10 of module M00009.

[Lycopene biosynthesis, geranylgeranyl-PP => lycopene (module M00097, complete in this genome)]
1) Geranylgeranyl diphosphate <=> Prephytoene diphosphate. 2 Geranylgeranyl diphosphate <=> Diphosphate + Prephytoene diphosphate (R02065, EC 2.5.1.32). Catalysed by 15-cis-phytoene synthase: MYMAC_000920.
2) Prephytoene diphosphate <=> 15-cis-Phytoene. Prephytoene diphosphate <=> Diphosphate + 15-cis-Phytoene (R04218, EC 2.5.1.32). Catalysed by 15-cis-phytoene synthase: MYMAC_000920.
3) 15-cis-Phytoene <=> 15,9'-dicis-Phytofluene. Reaction R09653. No gene is listed for this step.
4) 15,9'-dicis-Phytofluene <=> 9,15,9'-tricis-zeta-Carotene. Reaction R09654. No gene is listed for this step.
5) 9,15,9'-tricis-zeta-Carotene <=> 9,9'-dicis-zeta-Carotene. Reaction R09655. No gene is listed for this step.
6) 9,9'-dicis-zeta-Carotene <=> 7,9,9'-tricis-Neurosporene. Reaction R09656. No gene is listed for this step.
7) 7,9,9'-tricis-Neurosporene <=> 7,9,7',9'-tetracis-Lycopene. Reaction R09658. No gene is listed for this step.
8) 7,9,7',9'-tetracis-Lycopene <=> Lycopene. Reaction R07512. No gene is listed for this step.
9) From the product of step 2: 15-cis-Phytoene <=> all-trans-Phytofluene. 15-cis-Phytoene + Acceptor <=> all-trans-Phytofluene + Reduced acceptor (R09692, EC 1.3.99.28, 1.3.99.29, 1.3.99.31). Catalysed by phytoene desaturase: MYMAC_000919, MYMAC_003976, MYMAC_006633.
10) all-trans-Phytofluene <=> all-trans-zeta-Carotene. all-trans-Phytofluene + Acceptor <=> all-trans-zeta-Carotene + Reduced acceptor (R04787, EC 1.3.99.28, 1.3.99.29, 1.3.99.31). Catalysed by phytoene desaturase: MYMAC_000919, MYMAC_003976, MYMAC_006633.
11) all-trans-zeta-Carotene <=> all-trans-Neurosporene. all-trans-zeta-Carotene + Reduced acceptor + Oxygen <=> all-trans-Neurosporene + 2 H2O + Acceptor (R04798, EC 1.3.99.26, 1.3.99.28, 1.3.99.31). Catalysed by phytoene desaturase: MYMAC_000919, MYMAC_003976, MYMAC_006633.
12) all-trans-Neurosporene <=> Lycopene. all-trans-Neurosporene + Reduced acceptor + Oxygen <=> Lycopene + Acceptor + 2 H2O (R04800, EC 1.3.99.26, 1.3.99.31). Catalysed by phytoene desaturase: MYMAC_000919, MYMAC_003976, MYMAC_006633.

[Trehalose biosynthesis, D-glucose-1P => trehalose (module M00565, complete in this genome)]
1) D-Glucose 1-phosphate <=> ADP-glucose. ATP + D-Glucose 1-phosphate <=> Diphosphate + ADP-glucose (R00948, EC 2.7.7.27). Catalysed by glucose-1-phosphate adenylyltransferase: MYMAC_001640.
2) ADP-glucose <=> Amylose. ADP-glucose + Amylose <=> ADP + Amylose (R02421, EC 2.4.1.21). Catalysed by starch synthase: MYMAC_001287.
3) Amylose <=> Starch (R02110, EC 2.4.1.18). Catalysed by 1,4-alpha-glucan branching enzyme: MYMAC_003399, MYMAC_003620, MYMAC_005220; 1,4-alpha-glucan branching enzyme: MYMAC_002944.
4) Starch <=> Maltodextrin. Starch + n H2O <=> (n+1) Maltodextrin (R11261, EC 3.2.1.68). Catalysed by isoamylase: MYMAC_000475, MYMAC_001650, MYMAC_005236.
5) Maltodextrin <=> 1-alpha-D-[(1->4)-alpha-D-Glucosyl](n-1)-alpha-D-glucopyranoside (R01824, EC 5.4.99.15). Catalysed by (1->4)-alpha-D-glucan 1-alpha-D-glucosylmutase: MYMAC_001649.
6) 1-alpha-D-[(1->4)-alpha-D-Glucosyl](n-1)-alpha-D-glucopyranoside <=> alpha,alpha-Trehalose. 1-alpha-D-[(1->4)-alpha-D-Glucosyl](n-1)-alpha-D-glucopyranoside + H2O <=> alpha,alpha-Trehalose + Maltodextrin (R11256, EC 3.2.1.141). Catalysed by maltooligosyltrehalose trehalohydrolase: MYMAC_000556.

[Pyrimidine deoxyribonucleotide biosynthesis, UDP => dTTP (module M00938, complete in this genome)]
1) UDP <=> dUDP. Reaction R02018 (MYMAC_002881, MYMAC_004931, MYMAC_004932), as in step 7 of module M00053.
2) dUDP <=> dUTP. Reaction R02331 (MYMAC_003485), as in step 8 of module M00053.
3) dUTP <=> dUMP. dUTP + H2O <=> dUMP + Diphosphate (R02100, EC 3.6.1.23). Catalysed by dUTP diphosphatase: MYMAC_002129.
4) dUMP <=> dTMP. dUMP + 5,10-Methylenetetrahydrofolate <=> Dihydrofolate + dTMP (R02101, EC 2.1.1.45). Catalysed by thymidylate synthase: MYMAC_005730.
5) dTMP <=> dTDP. ATP + dTMP <=> ADP + dTDP (R02094, EC 2.7.4.9). Catalysed by dTMP kinase: MYMAC_002543, MYMAC_003365.
6) dTDP <=> dTTP. ATP + dTDP <=> ADP + dTTP (R02093, EC 2.7.4.6). Catalysed by nucleoside-diphosphate kinase: MYMAC_003485.

[Guanine ribonucleotide biosynthesis, IMP => GDP,GTP (module M00050, complete in this genome)]
1) IMP <=> Xanthosine 5'-phosphate. IMP + NAD+ + H2O <=> Xanthosine 5'-phosphate + NADH + H+ (R01130, EC 1.1.1.205). Catalysed by IMP dehydrogenase: MYMAC_003722.
2) Xanthosine 5'-phosphate <=> GMP. ATP + Xanthosine 5'-phosphate + Ammonia <=> AMP + Diphosphate + GMP (R01230, EC 6.3.5.2). Catalysed by GMP synthase (glutamine-hydrolysing): MYMAC_003720, MYMAC_003768, MYMAC_005427. Alternatively: ATP + Xanthosine 5'-phosphate + L-Glutamine + H2O <=> AMP + Diphosphate + GMP + L-Glutamate (R01231, EC 6.3.5.2). Catalysed by GMP synthase (glutamine-hydrolysing): MYMAC_003720, MYMAC_003768, MYMAC_005427.
3) GMP <=> GDP. ATP + GMP <=> ADP + GDP (R00332, EC 2.7.4.8). Catalysed by guanylate kinase: MYMAC_004600.
4) GDP <=> GTP. ATP + GDP <=> ADP + GTP (R00330, EC 2.7.4.6). Catalysed by nucleoside-diphosphate kinase: MYMAC_003485.

[Pyrimidine ribonucleotide biosynthesis, UMP => UDP/UTP,CDP/CTP (module M00052, complete in this genome)]
1) UMP <=> UDP. ATP + UMP <=> ADP + UDP (R00158, EC 2.7.4.22). Catalysed by uridylate kinase: MYMAC_005202.
2) UDP <=> UTP. ATP + UDP <=> ADP + UTP (R00156, EC 2.7.4.6). Catalysed by nucleoside-diphosphate kinase: MYMAC_003485.
3) UTP <=> CTP. ATP + UTP + Ammonia <=> ADP + Orthophosphate + CTP (R00571, EC 6.3.4.2). Catalysed by CTP synthase: MYMAC_001127. Alternatively: ATP + UTP + L-Glutamine + H2O <=> ADP + Orthophosphate + CTP + L-Glutamate (R00573, EC 6.3.4.2). Catalysed by CTP synthase: MYMAC_001127.
4) CTP <=> CDP. ATP + CDP <=> ADP + CTP (R00570, EC 2.7.4.6). Catalysed by nucleoside-diphosphate kinase: MYMAC_003485.

[NAD biosynthesis, aspartate => quinolinate => NAD (module M00115, complete in this genome)]
1) L-Aspartate <=> Iminoaspartate. L-Aspartate + Oxygen <=> Iminoaspartate + Hydrogen peroxide (R00481, EC 1.4.3.16). Catalysed by L-aspartate oxidase: MYMAC_004519.
2) Iminoaspartate <=> Quinolinate. Quinolinate + 2 H2O + Orthophosphate <=> Iminoaspartate + Glycerone phosphate (R04292, EC 2.5.1.72). Catalysed by quinolinate synthase: MYMAC_002563.
3) Quinolinate <=> Nicotinate D-ribonucleotide. Nicotinate D-ribonucleotide + Diphosphate + CO2 <=> Quinolinate + 5-Phospho-alpha-D-ribose 1-diphosphate (R03348, EC 2.4.2.19). Catalysed by nicotinate-nucleotide pyrophosphorylase (carboxylating): MYMAC_004375.
4) Nicotinate D-ribonucleotide <=> Deamino-NAD+. ATP + Nicotinate D-ribonucleotide <=> Diphosphate + Deamino-NAD+ (R03005, EC 2.7.7.18). Catalysed by nicotinate-nucleotide adenylyltransferase: MYMAC_004096.
5) Deamino-NAD+ <=> NAD+. ATP + Deamino-NAD+ + L-Glutamine + H2O <=> AMP + Diphosphate + NAD+ + L-Glutamate (R00257, EC 6.3.5.1). Catalysed by NAD+ synthase (glutamine-hydrolysing): MYMAC_006548.

[Pantothenate biosynthesis, valine/L-aspartate => pantothenate (module M00119, complete in this genome)]
1) L-Valine <=> 3-Methyl-2-oxobutanoic acid. L-Valine + 2-Oxoglutarate <=> 3-Methyl-2-oxobutanoic acid + L-Glutamate (R01214, EC 2.6.1.42). Catalysed by branched-chain amino acid aminotransferase: MYMAC_002937.
2) 3-Methyl-2-oxobutanoic acid <=> 2-Dehydropantoate. 5,10-Methylenetetrahydrofolate + 3-Methyl-2-oxobutanoic acid + H2O <=> Tetrahydrofolate + 2-Dehydropantoate (R01226, EC 2.1.2.11). Catalysed by 3-methyl-2-oxobutanoate hydroxymethyltransferase: MYMAC_002109.
3) 2-Dehydropantoate <=> (R)-Pantoate. (R)-Pantoate + NADP+ <=> 2-Dehydropantoate + NADPH + H+ (R02472, EC 1.1.1.169). Catalysed by 2-dehydropantoate 2-reductase: MYMAC_003066.
4) New starting compound: L-Aspartate <=> beta-Alanine. L-Aspartate <=> beta-Alanine + CO2 (R00489, EC 4.1.1.11). Catalysed by aspartate 1-decarboxylase: MYMAC_006524.
5) (R)-Pantoate + beta-Alanine <=> Pantothenate. ATP + (R)-Pantoate + beta-Alanine <=> AMP + Diphosphate + Pantothenate (R02473, EC 6.3.2.1). Catalysed by pantoate--beta-alanine ligase: MYMAC_002110.

[Coenzyme A biosynthesis, pantothenate => CoA (module M00120, complete in this genome)]
1) Pantothenate <=> D-4'-Phosphopantothenate. ATP + Pantothenate <=> ADP + D-4'-Phosphopantothenate (R03018, EC 2.7.1.33). Catalysed by type I pantothenate kinase: MYMAC_002291; type III pantothenate kinase: MYMAC_004066.
2) D-4'-Phosphopantothenate <=> (R)-4'-Phosphopantothenoyl-L-cysteine. CTP + D-4'-Phosphopantothenate + L-Cysteine <=> CMP + Diphosphate + (R)-4'-Phosphopantothenoyl-L-cysteine (R04231, EC 6.3.2.5). Catalysed by phosphopantothenoylcysteine decarboxylase / phosphopantothenate---cysteine ligase: MYMAC_004309.
3) (R)-4'-Phosphopantothenoyl-L-cysteine <=> Pantetheine 4'-phosphate. (R)-4'-Phosphopantothenoyl-L-cysteine <=> Pantetheine 4'-phosphate + CO2 (R03269, EC 4.1.1.36). Catalysed by phosphopantothenoylcysteine decarboxylase / phosphopantothenate---cysteine ligase: MYMAC_004309.
4) Pantetheine 4'-phosphate <=> Dephospho-CoA. ATP + Pantetheine 4'-phosphate <=> Diphosphate + Dephospho-CoA (R03035, EC 2.7.7.3). Catalysed by pantetheine-phosphate adenylyltransferase: MYMAC_003337, MYMAC_005218.
5) Dephospho-CoA <=> CoA. ATP + Dephospho-CoA <=> ADP + CoA (R00130, EC 2.7.1.24). Catalysed by dephospho-CoA kinase: MYMAC_002969.

[Biotin biosynthesis, pimeloyl-ACP/CoA => biotin (module M00123, complete in this genome)]
1) Pimeloyl-[acyl-carrier protein] <=> 8-Amino-7-oxononanoate. Pimeloyl-[acyl-carrier protein] + L-Alanine <=> 8-Amino-7-oxononanoate + Acyl-carrier protein + CO2 (R10124, EC 2.3.1.47). Catalysed by 8-amino-7-oxononanoate synthase: MYMAC_001260, MYMAC_003697.
2) New starting compound: Pimeloyl-CoA <=> 8-Amino-7-oxononanoate. Pimeloyl-CoA + L-Alanine <=> 8-Amino-7-oxononanoate + CoA + CO2 (R03210, EC 2.3.1.47). Catalysed by 8-amino-7-oxononanoate synthase: MYMAC_001260, MYMAC_003697.
3) 8-Amino-7-oxononanoate <=> 7,8-Diaminononanoate. S-Adenosyl-L-methionine + 8-Amino-7-oxononanoate <=> S-Adenosyl-4-methylthio-2-oxobutanoate + 7,8-Diaminononanoate (R03231, EC 2.6.1.62). Catalysed by adenosylmethionine---8-amino-7-oxononanoate aminotransferase: MYMAC_000346.
4) 7,8-Diaminononanoate <=> Dethiobiotin. ATP + 7,8-Diaminononanoate + CO2 <=> ADP + Orthophosphate + Dethiobiotin (R03182, EC 6.3.3.3). Catalysed by dethiobiotin synthetase: MYMAC_001261.
5) Dethiobiotin <=> Biotin. Dethiobiotin + Sulfur donor + 2 S-Adenosyl-L-methionine + 2 e- + 2 H+ <=> Biotin + 2 L-Methionine + 2 5'-Deoxyadenosine (R01078, EC 2.8.1.6). Catalysed by biotin synthase: MYMAC_001259.

[Glycogen biosynthesis, glucose-1P => glycogen/starch (module M00854, complete in this genome)]
1) D-Glucose 1-phosphate <=> UDP-glucose. UTP + D-Glucose 1-phosphate <=> Diphosphate + UDP-glucose (R00289, EC 2.7.7.9). Catalysed by UTP--glucose-1-phosphate uridylyltransferase: MYMAC_001427.
2) UDP-glucose <=> Amylose. UDP-glucose + Amylose <=> UDP + Amylose (R00292, EC 2.4.1.11). Catalysed by glycogen synthase: MYMAC_001763, MYMAC_004506.
3) From the substrate of step 1: D-Glucose 1-phosphate <=> ADP-glucose. Reaction R00948 (MYMAC_001640), as in step 1 of module M00565.
4) ADP-glucose <=> Amylose. Reaction R02421 (MYMAC_001287), as in step 2 of module M00565.
5) Amylose <=> Starch. Reaction R02110 (MYMAC_003399, MYMAC_003620, MYMAC_005220, MYMAC_002944), as in step 3 of module M00565.

[Molybdenum cofactor biosynthesis, GTP => molybdenum cofactor (module M00880, complete in this genome)]
1) GTP <=> (8S)-3',8-Cyclo-7,8-dihydroguanosine 5'-triphosphate. GTP + S-Adenosyl-L-methionine + Reduced acceptor <=> (8S)-3',8-Cyclo-7,8-dihydroguanosine 5'-triphosphate + 5'-Deoxyadenosine + L-Methionine + Acceptor (R09394, EC 4.1.99.22). Catalysed by GTP 3',8-cyclase: MYMAC_000328, MYMAC_004143.
2) (8S)-3',8-Cyclo-7,8-dihydroguanosine 5'-triphosphate <=> Precursor Z. (8S)-3',8-Cyclo-7,8-dihydroguanosine 5'-triphosphate + H2O <=> Precursor Z + Diphosphate (R11372, EC 4.6.1.17). Catalysed by cyclic pyranopterin monophosphate synthase: MYMAC_002012.
3) Precursor Z <=> Molybdopterin. Precursor Z + 2 Thiocarboxy-[sulfur-carrier protein] <=> Molybdopterin + 2 Sulfur-carrier protein (R09395, EC 2.8.1.12). Catalysed by MoaE-MoaD fusion protein: MYMAC_002525.
4) Molybdopterin <=> Adenylated molybdopterin. ATP + Molybdopterin <=> Diphosphate + Adenylated molybdopterin (R09726, EC 2.7.7.75). Catalysed by molybdopterin adenylyltransferase: MYMAC_002734.
5) Adenylated molybdopterin <=> Molybdoenzyme molybdenum cofactor. Adenylated molybdopterin + Molybdate <=> Molybdoenzyme molybdenum cofactor + AMP + H2O (R09735, EC 2.10.1.1). Catalysed by molybdopterin molybdotransferase: MYMAC_004122, MYMAC_007137.

[GDP-D-Rha4N biosynthesis, Fru-6P => GDP-D-Rha4N (module M01006, complete in this genome)]
1) D-Fructose 6-phosphate <=> D-Mannose 6-phosphate. D-Mannose 6-phosphate <=> D-Fructose 6-phosphate (R00772, EC 5.3.1.8). Catalysed by mannose-6-phosphate isomerase: MYMAC_003445.
2) D-Mannose 6-phosphate <=> D-Mannose 1-phosphate (R01818, EC 5.4.2.8). Catalysed by phosphomannomutase: MYMAC_005510; phosphomannomutase / phosphoglucomutase: MYMAC_006206.
3) D-Mannose 1-phosphate <=> GDP-mannose. GTP + D-Mannose 1-phosphate <=> Diphosphate + GDP-mannose (R00885, EC 2.7.7.13). Catalysed by mannose-1-phosphate guanylyltransferase: MYMAC_002097; mannose-1-phosphate guanylyltransferase: MYMAC_006208.
4) GDP-mannose <=> GDP-4-dehydro-6-deoxy-D-mannose. GDP-mannose <=> GDP-4-dehydro-6-deoxy-D-mannose + H2O (R00888, EC 4.2.1.47). Catalysed by GDPmannose 4,6-dehydratase: MYMAC_005187.
5) GDP-4-dehydro-6-deoxy-D-mannose <=> GDP-4-amino-4,6-dideoxy-alpha-D-mannose. GDP-4-amino-4,6-dideoxy-alpha-D-mannose + 2-Oxoglutarate <=> GDP-4-dehydro-6-deoxy-D-mannose + L-Glutamate (R10460, EC 2.6.1.102). Catalysed by perosamine synthetase: MYMAC_003188.

[Adenine ribonucleotide biosynthesis, IMP => ADP,ATP (module M00049, complete in this genome)]
1) IMP <=> N6-(1,2-Dicarboxyethyl)-AMP. GTP + IMP + L-Aspartate <=> GDP + Orthophosphate + N6-(1,2-Dicarboxyethyl)-AMP (R01135, EC 6.3.4.4). Catalysed by adenylosuccinate synthase: MYMAC_002579.
2) N6-(1,2-Dicarboxyethyl)-AMP <=> AMP. N6-(1,2-Dicarboxyethyl)-AMP <=> Fumarate + AMP (R01083, EC 4.3.2.2). Catalysed by adenylosuccinate lyase: MYMAC_002132.
3) AMP <=> ADP. ATP + AMP <=> 2 ADP (R00127, EC 2.7.4.3). Catalysed by adenylate kinase: MYMAC_003277.
4) ADP <=> ATP. ATP + NDP <=> ADP + Nucleoside triphosphate (R00331, EC 2.7.4.6). Catalysed by nucleoside-diphosphate kinase: MYMAC_003485.

[Polyamine biosynthesis, arginine => agmatine => putrescine => spermidine (module M00133, complete in this genome)]
1) L-Arginine <=> Agmatine. L-Arginine <=> Agmatine + CO2 (R00566, EC 4.1.1.19). Catalysed by arginine decarboxylase: MYMAC_002717.
2) Agmatine <=> Putrescine. Agmatine + H2O <=> Putrescine + Urea (R01157, EC 3.5.3.11). Catalysed by agmatinase: MYMAC_003966, MYMAC_003967, MYMAC_003969, MYMAC_003970, MYMAC_004348.
3) New starting compound: S-Adenosyl-L-methionine <=> S-Adenosylmethioninamine. S-Adenosyl-L-methionine + H+ <=> S-Adenosylmethioninamine + CO2 (R00178, EC 4.1.1.50). Catalysed by S-adenosylmethionine decarboxylase: MYMAC_001213.
4) S-Adenosylmethioninamine + Putrescine <=> Spermidine. S-Adenosylmethioninamine + Putrescine <=> 5'-Methylthioadenosine + Spermidine (R01920, EC 2.5.1.16). Catalysed by spermidine synthase: MYMAC_001217, MYMAC_005015, MYMAC_005282, MYMAC_005977.

[CMP-KDO biosynthesis, ribulose-5P => CMP-KDO (module M00063, complete in this genome)]
1) D-Ribulose 5-phosphate <=> D-Arabinose 5-phosphate. D-Arabinose 5-phosphate <=> D-Ribulose 5-phosphate (R01530, EC 5.3.1.13). Catalysed by arabinose-5-phosphate isomerase: MYMAC_005710.
2) D-Arabinose 5-phosphate <=> 3-Deoxy-D-manno-octulosonate 8-phosphate. 3-Deoxy-D-manno-octulosonate 8-phosphate + Orthophosphate <=> Phosphoenolpyruvate + D-Arabinose 5-phosphate + H2O (R03254, EC 2.5.1.55). Catalysed by 2-dehydro-3-deoxyphosphooctonate aldolase (KDO 8-P synthase): MYMAC_001126.
3) 3-Deoxy-D-manno-octulosonate 8-phosphate <=> 3-Deoxy-D-manno-octulosonate. 3-Deoxy-D-manno-octulosonate 8-phosphate + H2O <=> 3-Deoxy-D-manno-octulosonate + Orthophosphate (R03350, EC 3.1.3.45). Catalysed by 3-deoxy-D-manno-octulosonate 8-phosphate phosphatase (KDO 8-P phosphatase): MYMAC_001125.
4) 3-Deoxy-D-manno-octulosonate <=> CMP-3-deoxy-D-manno-octulosonate. CTP + 3-Deoxy-D-manno-octulosonate <=> Diphosphate + CMP-3-deoxy-D-manno-octulosonate (R03351, EC 2.7.7.38). Catalysed by 3-deoxy-manno-octulosonate cytidylyltransferase (CMP-KDO synthetase): MYMAC_001132.

[C1-unit interconversion, prokaryotes (module M00140, complete in this genome)]
1) Tetrahydrofolate <=> 5,10-Methylenetetrahydrofolate. 5,10-Methylenetetrahydrofolate + Glycine + H2O <=> Tetrahydrofolate + L-Serine (R00945, EC 2.1.2.1). Catalysed by glycine hydroxymethyltransferase: MYMAC_004664.
2) 5,10-Methylenetetrahydrofolate <=> 5,10-Methenyltetrahydrofolate. 5,10-Methylenetetrahydrofolate + NADP+ <=> 5,10-Methenyltetrahydrofolate + NADPH (R01220, EC 1.5.1.5). Catalysed by methylenetetrahydrofolate dehydrogenase (NADP+) / methenyltetrahydrofolate cyclohydrolase: MYMAC_002198, MYMAC_002981.
3) 5,10-Methenyltetrahydrofolate <=> 10-Formyltetrahydrofolate. 5,10-Methenyltetrahydrofolate + H2O <=> 10-Formyltetrahydrofolate + H+ (R01655, EC 3.5.4.9). Catalysed by methylenetetrahydrofolate dehydrogenase (NADP+) / methenyltetrahydrofolate cyclohydrolase: MYMAC_002198, MYMAC_002981.
4) 10-Formyltetrahydrofolate <=> Tetrahydrofolate. Tetrahydrofolate + Formate + ATP <=> ADP + Orthophosphate + 10-Formyltetrahydrofolate (R00943, EC 6.3.4.3). Catalysed by formate--tetrahydrofolate ligase: MYMAC_000184.

[Assimilatory sulfate reduction, sulfate => H2S (module M00176, complete in this genome)]
1) Sulfate <=> Adenylyl sulfate. ATP + Sulfate <=> Diphosphate + Adenylyl sulfate (R00529, EC 2.7.7.4). Catalysed by sulfate adenylyltransferase subunit 1: MYMAC_002303; sulfate adenylyltransferase subunit 2: MYMAC_002304.
2) Adenylyl sulfate <=> 3'-Phosphoadenylyl sulfate. ATP + Adenylyl sulfate <=> ADP + 3'-Phosphoadenylyl sulfate (R00509, EC 2.7.1.25). Catalysed by adenylylsulfate kinase: MYMAC_003427, MYMAC_003986.
3) 3'-Phosphoadenylyl sulfate <=> Sulfite. Thioredoxin + 3'-Phosphoadenylyl sulfate <=> Thioredoxin disulfide + Sulfite + Adenosine 3',5'-bisphosphate (R02021, EC 1.8.4.8). Catalysed by phosphoadenosine phosphosulfate reductase: MYMAC_002307.
4) Sulfite <=> Hydrogen sulfide. Hydrogen sulfide + 3 NADP+ + 3 H2O <=> Sulfite + 3 NADPH + 3 H+ (R00858, EC 1.8.1.2). Catalysed by sulfite reductase (NADPH) flavoprotein alpha-component: MYMAC_002302; sulfite reductase (NADPH) hemoprotein beta-component: MYMAC_002301.

[Glycine cleavage system (module M00621, complete in this genome)]
1) Glycine + Lipoylprotein <=> [Protein]-S8-aminomethyldihydrolipoyllysine + CO2 (R03425, EC 1.4.4.2). Catalysed by glycine cleavage system P protein (glycine dehydrogenase): MYMAC_002990.
2) [Protein]-S8-aminomethyldihydrolipoyllysine + Tetrahydrofolate <=> Dihydrolipoylprotein + 5,10-Methylenetetrahydrofolate + Ammonia (R04125, EC 2.1.2.10). Catalysed by glycine cleavage system T protein (aminomethyltransferase): MYMAC_002988.
3) Dihydrolipoylprotein <=> Lipoylprotein. Dihydrolipoylprotein + NAD+ <=> Lipoylprotein + NADH + H+ (R03815, EC 1.8.1.4). Catalysed by dihydrolipoyl dehydrogenase: MYMAC_004129.
4) From the substrate of step 2: Glycine + Tetrahydrofolate <=> Ammonia + 5,10-Methylenetetrahydrofolate. Glycine + Tetrahydrofolate + NAD+ <=> 5,10-Methylenetetrahydrofolate + Ammonia + CO2 + NADH + H+ (R01221, EC 1.4.1.27). Catalysed by glycine cleavage system P protein (glycine dehydrogenase): MYMAC_002990; dihydrolipoyl dehydrogenase: MYMAC_004129; glycine cleavage system T protein (aminomethyltransferase): MYMAC_002988; glycine cleavage system H protein: MYMAC_002989.

[Fatty acid biosynthesis, initiation (module M00082, complete in this genome)]
1) Acetyl-CoA <=> Malonyl-CoA. ATP + Acetyl-CoA + HCO3- <=> ADP + Orthophosphate + Malonyl-CoA (R00742, EC 6.4.1.2). Catalysed by acetyl-CoA carboxylase, biotin carboxylase subunit: MYMAC_001142, MYMAC_005390, MYMAC_005559; acetyl-CoA carboxylase carboxyl transferase subunit alpha: MYMAC_003948; acetyl-CoA carboxylase carboxyl transferase subunit beta: MYMAC_002668; acetyl-CoA carboxylase biotin carboxyl carrier protein: MYMAC_005389, MYMAC_005560.
2) Malonyl-CoA <=> Malonyl-[acyl-carrier protein]. Malonyl-CoA + Acyl-carrier protein <=> CoA + Malonyl-[acyl-carrier protein] (R01626, EC 2.3.1.39). Catalysed by [acyl-carrier-protein] S-malonyltransferase: MYMAC_004669.
3) From the substrate of step 1: Acetyl-CoA <=> Acetyl-[acyl-carrier protein]. Reaction R01624. No gene is listed for this step.
4) Acetyl-[acyl-carrier protein] + Malonyl-[acyl-carrier protein] <=> Acetoacetyl-[acp]. Acetyl-[acyl-carrier protein] + Malonyl-[acyl-carrier protein] <=> Acetoacetyl-[acp] + CO2 + Acyl-carrier protein (R04355, EC 2.3.1.179, 2.3.1.41). Catalysed by 3-oxoacyl-[acyl-carrier-protein] synthase I: MYMAC_000089, MYMAC_000273, MYMAC_000834, MYMAC_006304, MYMAC_006647, MYMAC_006703, MYMAC_006932, MYMAC_007172; 3-oxoacyl-[acyl-carrier-protein] synthase II: MYMAC_004219, MYMAC_004666, MYMAC_005647.
Alternative to steps 3-4: Acetyl-CoA + Malonyl-[acyl-carrier protein] <=> Acetoacetyl-[acp]. Acetyl-CoA + Malonyl-[acyl-carrier protein] <=> Acetoacetyl-[acp] + CoA + CO2 (R10707, EC 2.3.1.180). Catalysed by 3-oxoacyl-[acyl-carrier-protein] synthase III: MYMAC_000232, MYMAC_000869, MYMAC_006944, MYMAC_007067.

[dTDP-L-Rha biosynthesis, Glc-1P => dTDP-L-Rha (module M00793, complete in this genome)]
1) D-Glucose 1-phosphate <=> dTDP-glucose. dTTP + D-Glucose 1-phosphate <=> Diphosphate + dTDP-glucose (R02328, EC 2.7.7.24). Catalysed by glucose-1-phosphate thymidylyltransferase: MYMAC_004499.
2) dTDP-glucose <=> dTDP-4-oxo-6-deoxy-D-glucose. dTDP-glucose <=> dTDP-4-oxo-6-deoxy-D-glucose + H2O (R06513, EC 4.2.1.46). Catalysed by dTDP-glucose 4,6-dehydratase: MYMAC_003448, MYMAC_004501.
3) dTDP-4-oxo-6-deoxy-D-glucose <=> dTDP-4-dehydro-beta-L-rhamnose (R06514, EC 5.1.3.13). Catalysed by dTDP-4-dehydrorhamnose 3,5-epimerase: MYMAC_004498.
4) dTDP-4-dehydro-beta-L-rhamnose <=> dTDP-L-rhamnose. dTDP-L-rhamnose + NADP+ <=> dTDP-4-dehydro-beta-L-rhamnose + NADPH + H+ (R02777, EC 1.1.1.133). Catalysed by dTDP-4-dehydrorhamnose reductase: MYMAC_004500.

[Lipoic acid biosynthesis, plants and bacteria, octanoyl-ACP => dihydrolipoyl-E2/H (module M00881, complete in this genome)]
1) Octanoyl-[acp] <=> [Lipoyl-carrier protein E2]-N6-octanoyl-L-lysine. Octanoyl-[acp] + Lipoyl-carrier protein E2 <=> [Lipoyl-carrier protein E2]-N6-octanoyl-L-lysine + Acyl-carrier protein (R12427, EC 2.3.1.181). Catalysed by lipoyl(octanoyl) transferase: MYMAC_004125.
2) [Lipoyl-carrier protein E2]-N6-octanoyl-L-lysine <=> Enzyme N6-(dihydrolipoyl)lysine. [Lipoyl-carrier protein E2]-N6-octanoyl-L-lysine + [Fe-S] cluster scaffold protein carrying a [4Fe-4S]2+ cluster + 2 S-Adenosyl-L-methionine + 2 Reduced [2Fe-2S] ferredoxin + 8 H+ <=> Enzyme N6-(dihydrolipoyl)lysine + [Fe-S] cluster scaffold protein + 2 Hydrogen sulfide + 4 Fe2+ + 2 L-Methionine + 2 5'-Deoxyadenosine + 2 Oxidized [2Fe-2S] ferredoxin (R12423, EC 2.8.1.8). Catalysed by lipoyl synthase: MYMAC_004128.
3) From the substrate of step 1: Octanoyl-[acp] <=> [Glycine cleavage system H]-N6-octanoyl-L-lysine. Octanoyl-[acp] + Glycine cleavage system H <=> [Glycine cleavage system H]-N6-octanoyl-L-lysine + Acyl-carrier protein (R12428, EC 2.3.1.181). Catalysed by lipoyl(octanoyl) transferase: MYMAC_004125.
4) [Glycine cleavage system H]-N6-octanoyl-L-lysine <=> Dihydrolipoylprotein. [Glycine cleavage system H]-N6-octanoyl-L-lysine + [Fe-S] cluster scaffold protein carrying a [4Fe-4S]2+ cluster + 2 S-Adenosyl-L-methionine + 2 Reduced [2Fe-2S] ferredoxin + 8 H+ <=> Dihydrolipoylprotein + [Fe-S] cluster scaffold protein + 2 Hydrogen sulfide + 4 Fe2+ + 2 L-Methionine + 2 5'-Deoxyadenosine + 2 Oxidized [2Fe-2S] ferredoxin (R12424, EC 2.8.1.8). Catalysed by lipoyl synthase: MYMAC_004128.

[Serine biosynthesis, glycerate-3P => serine (module M00020, complete in this genome)]
1) 3-Phospho-D-glycerate <=> 3-Phosphonooxypyruvate. 3-Phospho-D-glycerate + NAD+ <=> 3-Phosphonooxypyruvate + NADH + H+ (R01513, EC 1.1.1.95). Catalysed by D-3-phosphoglycerate dehydrogenase / 2-oxoglutarate reductase: MYMAC_006089.
2) 3-Phosphonooxypyruvate <=> O-Phospho-L-serine. O-Phospho-L-serine + 2-Oxoglutarate <=> 3-Phosphonooxypyruvate + L-Glutamate (R04173, EC 2.6.1.52). Catalysed by phosphoserine aminotransferase: MYMAC_004830.
